Valine, leucine and isoleucine biosynthesis in [Clostridium] sp. CAG:299 (metagenomic species pangenome msp_0186)
Subsystem of Gut microbiome atlas model msp_0186, a genome-scale metabolic model of [Clostridium] sp. CAG:299 (metagenomic species pangenome msp_0186). It holds 12 reactions.
The model file names no subsystems; reactions are grouped by the subsystem or pathway that their identifiers have in BiGG, VMH, KEGG or MetaCyc, so a group may be only a fragment of its pathway.

reaction | equation | compartment | EC | gene rule | PMID
rxn00735 | NADH + CO2 + 2-Oxobutyrate ⇌ NAD + D-erythro-3-Methylmalate | cytosol | 1.1.1.85 | - | -
rxn02751 | H2O + Citraconate ⇌ D-erythro-3-Methylmalate | cytosol | - | - | -
3-Carboxy-3-hydroxy-4-methylpentanoate 3-methyl-2-oxobutanoate-lyase | H2O + Acetyl-CoA + 3-Methyl-2-oxobutanoate → CoA + H+ + 2-Isopropylmalate | cytosol | 2.3.3.13, 4.1.3.12 | - | -
2-Isopropylmalate hydro-lyase | 2-Isopropylmalate ⇌ H2O + 2-Isopropylmaleate | cytosol | 4.2.1.33 | - | -
3-Isopropylmalate hydro-lyase | 3-Isopropylmalate ⇌ H2O + 2-Isopropylmaleate | cytosol | 4.2.1.33 | - | -
(R)-2-Methylmalate hydro-lyase | D-Citramalate ⇌ H2O + Citraconate | cytosol | 4.2.1.35 | - | -
3-Isopropylmalate:NAD+ oxidoreductase | NAD + 3-Isopropylmalate ⇌ NADH + H+ + 2-isopropyl-3-oxosuccinate | cytosol | 1.1.1.85 | - | -
(R)-2,3-Dihydroxy-3-methylbutanoate:NADP+ oxidoreductase | NADPH + H+ + 2-Oxo-3-hydroxyisovalerate → NADP + 2,3-Dihydroxy-isovalerate | cytosol | 1.1.1.86 | - | -
2-aceto-2-hydroxybutanoate synthase | Pyruvate + H+ + 2-Oxobutyrate → CO2 + 2-Aceto-2-hydroxybutanoate | cytosol | 4.1.3.18 | - | -
(S)-2-Aceto-2-hydroxybutanoate:NADP+ oxidoreductase (isomerizing) | 2-Aceto-2-hydroxybutanoate ⇌ (R)-3-Hydroxy-3-methyl-2-oxopentanoate | cytosol | 1.1.1.86, 5.4.99.3 | - | -
(R)-2,3-Dihydroxy-3-methylpentanoate:NADP+ oxidoreductase | NADPH + H+ + (R)-3-Hydroxy-3-methyl-2-oxopentanoate → NADP + 2,3-Dihydroxy-3-methylvalerate | cytosol | 1.1.1.86 | - | -
(R)-2,3-Dihydroxy-3-methylpentanoate hydro-lyase | 2,3-Dihydroxy-3-methylvalerate → H2O + 3MOP | cytosol | 4.2.1.9 | - | -